One subsystem of AGORA2 Haemophilus parahaemolyticus G321, a genome-scale metabolic model of Haemophilus parahaemolyticus G321, version 2.01: 53 reactions and 21 genes.
Reactions are grouped by the subsystem they have in other AGORA2 strains.

1. 2,3-Cyclic UMP 3-nucleotidohydrolase, EC 3.1.4.16
   2,3-cyclic UMP(1-) + H2O -> 3-UMP(2-) + H+  (cytoplasm)
   Genes: BN1185_RS06690

2. 2,3-Cyclic CMP 3-nucleotidohydrolase, EC 3.1.4.16
   2,3-Cyclic CMP + H2O -> 3-cmp + H+  (cytoplasm)
   Genes: BN1185_RS06690

3. 2,3-Cyclic AMP 3-nucleotidohydrolase, EC 3.1.4.16
   2,3-Cyclic AMP + H2O -> 3-AMP(2-) + H+  (cytoplasm)
   Genes: BN1185_RS06690

4. 2,3-Cyclic GMP 3-nucleotidohydrolase, EC 3.1.4.16
   2,3-Cyclic GMP + H2O -> 3-GMP + H+  (cytoplasm)
   Genes: BN1185_RS06690

5. Adenylate Kinase, EC 2.7.4.3
   AMP + ATP <-> 2 ADP  (cytoplasm)
   Genes: BN1185_RS07855

6. adenylate kinase (Inorganic triphosphate), EC 2.7.4.3
   AMP + triphosphate(5-) <-> ADP + Diphosphate  (cytoplasm)
   Genes: BN1185_RS07855

7. Adenylate Cyclase, EC 4.6.1.1
   ATP -> 3,5-cyclic AMP(1-) + Diphosphate  (cytoplasm)
   Genes: BN1185_RS04440 or BN1185_RS01885 or BN1185_RS01885 or BN1185_RS04440

8. ADPribose Diphosphatase, EC 3.6.1.13
   ADPribose + H2O -> AMP + 2 H+ + alpha-D-Ribose 5-phosphate  (cytoplasm)
   Genes: BN1185_RS06655

9. Adenylosuccinate Synthase, EC 6.3.4.4
   L-aspartate + GTP + IMP -> N6-(1,2-Dicarboxyethyl)-AMP + GDP + 2 H+ + phosphate  (cytoplasm)
   Genes: BN1185_RS05935

10. 3, 5-Bisphosphate Nucleotidase, EC 3.1.3.7, 3.1.3.97
   H2O + adenosine 3,5-bismonophosphate(4-) -> AMP + phosphate  (cytoplasm)
   Genes: BN1185_RS07670

11. ATPcytidine 5-Phosphotransferase, EC 2.7.1.213, 2.7.1.48
   ATP + Cytidine -> ADP + CMP + H+  (cytoplasm)
   Genes: BN1185_RS01345

12. cytidine kinase (GTP), EC 2.7.1.213, 2.7.1.48
   Cytidine + GTP -> CMP + GDP + H+  (cytoplasm)
   Genes: BN1185_RS01345

13. Cytidylate Kinase (CMP), EC 2.7.4.14, 2.7.4.25
   ATP + CMP <-> ADP + CDP  (cytoplasm)
   Genes: BN1185_RS00885

14. Nucleoside-Diphosphate Kinase (ATP:CDP), EC 2.7.4.6
   ATP + CDP <-> ADP + CTP  (cytoplasm)
   Genes: BN1185_RS05790

15. dCTP deaminase, EC 3.5.4.13
   CTP + H2O + H+ -> Ammonium + UTP  (cytoplasm)
   Genes: BN1185_RS01340

16. CTP Synthase (NH3), EC 6.3.4.2
   ATP + Ammonium + UTP -> ADP + CTP + 2 H+ + phosphate  (cytoplasm)
   Genes: BN1185_RS03920

17. ribonucleoside-triphosphate reductase (CTP), EC 1.17.4.2
   CTP + Reduced thioredoxin -> dCTP + H2O + Oxidized thioredoxin  (cytoplasm)
   Genes: BN1185_RS04595

18. dCTP deaminase, EC 3.5.4.13
   dCTP + H2O + H+ -> dUTP + Ammonium  (cytoplasm)
   Genes: BN1185_RS01340

19. Nucleoside-Diphosphate Kinase (ATP:dUDP), EC 2.7.4.6
   ATP + dUDP <-> ADP + dUTP  (cytoplasm)
   Genes: BN1185_RS05790

20. Nucleoside-Diphosphate Kinase (ATP:dCDP), EC 2.7.4.6
   ATP + dCDP <-> ADP + dCTP  (cytoplasm)
   Genes: BN1185_RS05790

21. UTPcytidine 5-phosphotransferase, EC 2.7.1.48
   Cytidine + UTP -> CMP + H+ + UDP  (cytoplasm)
   Genes: BN1185_RS01345

22. Nucleoside-Diphosphate Kinase (ATP:UDP), EC 2.7.4.6
   ATP + UDP <-> ADP + UTP  (cytoplasm)
   Genes: BN1185_RS05790

23. ribonucleoside-triphosphate reductase (UTP), EC 1.17.4.2
   Reduced thioredoxin + UTP -> dUTP + H2O + Oxidized thioredoxin  (cytoplasm)
   Genes: BN1185_RS04595

24. Ribonucleoside-Diphosphate Reductase (CDP), EC 1.17.4.1
   CDP + Reduced thioredoxin -> dCDP + H2O + Oxidized thioredoxin  (cytoplasm)
   Genes: BN1185_RS04305 or BN1185_RS04300

25. Cytidylate Kinase (dCMP), EC 2.7.4.13, 2.7.4.14, 2.7.4.25
   ATP + dCMP <-> ADP + dCDP  (cytoplasm)
   Genes: BN1185_RS00885

26. Deoxyguanylate Kinase (dGMP:ATP), EC 2.7.4.12, 2.7.4.13, 2.7.4.8
   ATP + dGMP <-> ADP + dGDP  (cytoplasm)
   Genes: BN1185_RS02610

27. Nucleoside-Diphosphate Kinase (ATP:dGDP), EC 2.7.4.6
   ATP + dGDP <-> ADP + dGTP  (cytoplasm)
   Genes: BN1185_RS05790

28. Deoxyuridine Kinase (ATP:Deoxyuridine), EC 2.7.1.145, 2.7.1.21
   ATP + Deoxyuridine -> ADP + dUMP + H+  (cytoplasm)
   Genes: BN1185_RS01150

29. Deoxyuridine Phosphorylase, EC 2.4.2.1, 2.4.2.2, 2.4.2.3, 2.4.2.4
   Deoxyuridine + phosphate <-> 2-Deoxy-D-ribose 1-phosphate + uracil  (cytoplasm)
   Genes: BN1185_RS02445

30. Guanylate Kinase (GMP:ATP), EC 2.7.4.8
   ATP + GMP <-> ADP + GDP  (cytoplasm)
   Genes: BN1185_RS02610

31. Nucleoside-Diphosphate Kinase (ATP:GDP), EC 2.7.4.6
   ATP + GDP <-> ADP + GTP  (cytoplasm)
   Genes: BN1185_RS05790

32. 5-Nucleotidase (XMP), EC 3.1.3.5
   H2O + Xanthosine 5-phosphate -> phosphate + xanthosine  (cytoplasm)
   Genes: BN1185_RS08630

33. Purine-Nucleoside Phosphorylase (Xanthosine), EC 2.4.2.-, 2.4.2.1
   phosphate + xanthosine <-> alpha-D-Ribose 1-phosphate + Xanthine  (cytoplasm)
   Genes: BN1185_RS02445

34. Purine-Nucleoside Phosphorylase (Adenosine), EC 2.4.2.1
   Adenosine + phosphate <-> Adenine + alpha-D-Ribose 1-phosphate  (cytoplasm)
   Genes: BN1185_RS02445

35. 5-Nucleotidase (dAMP), EC 3.1.3.5, 3.1.3.89
   dAMP(2-) + H2O -> 2-deoxyadenosine + phosphate  (cytoplasm)
   Genes: BN1185_RS08630

36. 5-Nucleotidase (AMP), EC 3.1.3.5
   AMP + H2O -> Adenosine + phosphate  (cytoplasm)
   Genes: BN1185_RS08630

37. 5-Nucleotidase (dGMP), EC 3.1.3.5, 3.1.3.89
   dGMP + H2O -> Deoxyguanosine + phosphate  (cytoplasm)
   Genes: BN1185_RS08630

38. 5-Nucleotidase (GMP), EC 3.1.3.5
   GMP + H2O -> Guanosine + phosphate  (cytoplasm)
   Genes: BN1185_RS08630

39. guanosine-3,5-bis(diphosphate) 3-diphosphatase, EC 3.1.7.2
   H2O + Guanosine 3,5-bis(diphosphate) -> GDP + Diphosphate  (cytoplasm)
   Genes: BN1185_RS07600

40. Ribonucleoside-Diphosphate Reductase (ADP), EC 1.17.4.1
   ADP + Reduced thioredoxin -> dADP + H2O + Oxidized thioredoxin  (cytoplasm)
   Genes: BN1185_RS04305 or BN1185_RS04300

41. guanylate kinase (GMPdATP), EC 2.7.4.8
   dATP + GMP <-> dADP + GDP  (cytoplasm)
   Genes: BN1185_RS02610

42. Nucleoside-Diphosphate Kinase (ATP:dADP), EC 2.7.4.6
   ATP + dADP <-> ADP + dATP  (cytoplasm)
   Genes: BN1185_RS05790

43. ATP:AMP Phosphotransferase Ec:2.7.4.11
   ATP + dAMP(2-) <-> ADP + dADP  (cytoplasm)
   Genes: BN1185_RS07855

44. Ribonucleoside-Diphosphate Reductase (GDP), EC 1.17.4.1
   GDP + Reduced thioredoxin -> dGDP + H2O + Oxidized thioredoxin  (cytoplasm)
   Genes: BN1185_RS04305 or BN1185_RS04300

45. Ribonucleoside-Diphosphate Reductase (UDP), EC 1.17.4.1
   Reduced thioredoxin + UDP -> dUDP + H2O + Oxidized thioredoxin  (cytoplasm)
   Genes: BN1185_RS04305 or BN1185_RS04300

46. ribonucleoside-triphosphate reductase (ATP), EC 1.17.4.2
   ATP + Reduced thioredoxin -> dATP + H2O + Oxidized thioredoxin  (cytoplasm)
   Genes: BN1185_RS04595

47. ribonucleoside-triphosphate reductase (GTP), EC 1.17.4.2
   GTP + Reduced thioredoxin -> dGTP + H2O + Oxidized thioredoxin  (cytoplasm)
   Genes: BN1185_RS04595

48. Thymidine Kinase (ATP:Thymidine), EC 2.7.1.145, 2.7.1.21
   ATP + Thymidine -> ADP + dTMP + H+  (cytoplasm)
   Genes: BN1185_RS01150

49. DTMP Kinase, EC 2.7.4.12, 2.7.4.13, 2.7.4.9
   ATP + dTMP -> ADP + dTDP  (cytoplasm)
   Genes: BN1185_RS09470

50. Nucleoside-Diphosphate Kinase (ATP:dTDP), EC 2.7.4.6
   ATP + dTDP <-> ADP + dTTP  (cytoplasm)
   Genes: BN1185_RS05790

51. uridylate kinase (UMP), EC 2.7.4.22
   ATP + UMP -> ADP + UDP  (cytoplasm)

52. ITPcytidine 5-phosphotransferase, EC 2.7.4.14
   Cytidine + ITP(3-) -> CMP + H+ + IDP(3-)  (cytoplasm)
   Genes: BN1185_RS00885

53. Nucleoside-Diphosphate Kinase (ATP:IDP), EC 2.7.4.6
   ATP + IDP(3-) <-> ADP + ITP(3-)  (cytoplasm)
   Genes: BN1185_RS05790

Genes: BN1185_RS06690, BN1185_RS07855, BN1185_RS04440, BN1185_RS01885, BN1185_RS06655, BN1185_RS05935, BN1185_RS07670, BN1185_RS03920, BN1185_RS01345, BN1185_RS00885, BN1185_RS01340, BN1185_RS02610, BN1185_RS09470, BN1185_RS01150, BN1185_RS02445, BN1185_RS05790, BN1185_RS08630, BN1185_RS07600, BN1185_RS04305, BN1185_RS04300, BN1185_RS04595

Subsystem: Nucleotide interconversion